heme b biosynthesis II (oxygen-independent) in an organism or community that the file does not name
Subsystem of output_orthofinder_from_ec042 (PaulineGHG/aucomana), a genome-scale metabolic model of an organism or community that the file does not name. It holds 3 reactions and 5 genes.

1. ferrochelatase (PROTOHEMEFERROCHELAT-RXN)
   protoheme + 2 H+ <=> protoporphyrin IX + Fe2+  (cytosol)
   Genes: UTI89_C0503

2. uroporphyrinogen decarboxylase (UROGENDECARBOX-RXN)
   uroporphyrinogen-III + 4 H+ => coproporphyrinogen III + 4 CO2  (cytosol)
   Genes: UTI89_C3822

3. oxygen-independent coproporphyrinogen III oxidase (HEMN-RXN)
   2 S-adenosyl-L-methionine + coproporphyrinogen III => protoporphyrinogen IX + 2 CO2 + 2 L-methionine + 2 5'-deoxyadenosine  (cytosol)
   Genes: (UTI89_C3344) or (UTI89_C4034) or (UTI89_C4456)

Genes: UTI89_C3344, UTI89_C4034, UTI89_C4456, UTI89_C0503, UTI89_C3822